Path2Models BMID000000142107: Lipopolysaccharide biosynthesis
Organism: Mycobacterium tuberculosis KZN 605
6 reactions and 4 genes.
The model assigns no subsystems; reactions are grouped by the KEGG pathway of their KEGG reaction, so a group may be only a fragment of its pathway. Arrows are two-way because the pipeline did not curate directions.

reaction | equation | compartment | EC | gene rule | PMID
D-glycero-beta-D-manno-heptose-7-phosphate aldose-ketose-isomerase | sedoheptulose 7-phosphate(2-) ⇌ D-glycero-beta-D-manno-heptose 7-phosphate | intracellular | 5.3.1.28 | TBXG_000114 | -
D-glycero-beta-D-manno-heptose 1,7-bisphosphate 7-phosphohydrolase | D-glycero-beta-D-manno-heptose 1,7-bisphosphate + H2O ⇌ D-glycero-beta-D-manno-heptose 1-phosphate + phosphate | intracellular | 3.1.3.82 | TBXG_000115 | -
R05146 | (KDO)2-(lauroyl)-lipid IVA + holo-[acyl-carrier protein] ⇌ a dodecanoyl-[acp] + (KDO)2-lipid IVA | intracellular | 2.3.1.- | TBXG_001349 | -
ATP:D-glycero-alpha-D-manno-heptose 7-phosphate 1-phosphotransferase | H(+) + D-glycero-alpha-D-manno-heptose 1,7-bisphosphate + ADP ⇌ ATP + D-glycero-alpha-D-manno-heptose 7-phosphate | intracellular | 2.7.1.168 | TBXG_000116 | -
D-glycero-alpha-D-manno-heptose 7-phosphate aldose-ketose-isomerase | sedoheptulose 7-phosphate(2-) ⇌ D-glycero-alpha-D-manno-heptose 7-phosphate | intracellular | 5.3.1.28 | TBXG_000114 | -
D-glycero-alpha-D-manno-heptose 1,7-bisphosphate 7-phosphohydrolase | H2O + D-glycero-alpha-D-manno-heptose 1,7-bisphosphate ⇌ D-glycero-alpha-D-manno-heptose 1-phosphate + phosphate | intracellular | 3.1.3.83 | TBXG_000115 | -